Organism: Bos taurus
Category: Metabolite Pathway / Metabolic
Propagated by homology from SMP0018902

Summary
A triglyceride (TG, triacylglycerol, TAG, or triacylglyceride) is an ester derived from glycerol and three fatty acids. Triglycerides are the main constituents of body fat in humans and other animals, as well as vegetable fat. They are also present in the blood to enable the bidirectional transference of adipose fat and blood glucose from the liver, and are a major component of human skin oils. (Wikipedia) De novo biosynthesis of triglycerides is also known as the phosphatidic acid pathway, and it is mainly associated with the liver and adipose tissue. All membrane-localized enzymes are coloured dark green in the image. First, dihydroxyacetone phosphate (or glycerone phosphate) from glycolysis is used by the cytosolic enzyme glycerol-3-phosphate dehydrogenase [NAD(+)] to synthesize sn-glycerol 3-phosphate. Second, the mitochondrial outer membrane enzyme glycerol-3-phosphate acyltransferase esterifies an acyl-group to the sn-1 position of sn-glycerol 3-phosphate to form 1-acyl-sn-glycerol 3-phosphate (lysophosphatidic acid or LPA). The next three steps are localized to the endoplasmic reticulum membrane. The enzyme 1-acyl-sn-glycerol-3-phosphate acyltransferase converts LPA into phosphatidic acid (1,2-diacyl-sn-glycerol 3-phosphate) by esterifying an acyl-group to the sn-2 position of the glycerol backbone. Next, magnesium-dependent phosphatidate phosphatase catalyzes the conversion of phosphatidic acid into diacylglycerol. Last, the enzyme diacylglycerol O-acyltransferase synthesizes triacylglycerol from diacylglycerol and a fatty acyl-CoA.

Reactions among these elements
1. Dihydroxyacetone phosphate + NADH => Glycerol 3-phosphate + NAD; catalysed by Glycerol-3-phosphate dehydrogenase [NAD(+)], cytoplasmic (GPD1)
2. Eicosanoyl-CoA + Glycerol 3-phosphate => Coenzyme A + LysoPA(20:0/0:0); catalysed by Glycerol-3-phosphate acyltransferase (GNPAT)
3. LysoPA(20:0/0:0) + Pentadecanoyl-CoA => Coenzyme A + PA(20:0/15:0); catalysed by 1-Acyl-sn-glycerol-3-phosphate acyltransferase (AGPAT1)
4. PA(20:0/15:0) + Water => DG(20:0/15:0/0:0) + Phosphate; catalysed by Phosphatidate phosphatase
5. DG(20:0/15:0/0:0) + Osbondoyl-CoA => TG(20:0/15:0/22:5(4Z,7Z,10Z,13Z,16Z)) + Coenzyme A; catalysed by Diacylglycerol O-acyltransferase

Proteins
Glycerol-3-phosphate dehydrogenase [NAD(+)], cytoplasmic (GPD1, Q5EA88)

Metabolites
Coenzyme A; DG(20:0/15:0/0:0); Dihydroxyacetone phosphate; Eicosanoyl-CoA; Glycerol 3-phosphate; Hydrogen Ion; LysoPA(20:0/0:0); NAD; NADH; Osbondoyl-CoA; PA(20:0/15:0); Pentadecanoyl-CoA; Phosphate; TG(20:0/15:0/22:5(4Z,7Z,10Z,13Z,16Z)); Water

References
PMID 16305752, PMID 16276094, PMID 11860120, PMID 19393038, PMID 11827942, PMID 12077321

Pathway: De Novo Triacylglycerol Biosynthesis TG(20:0/15:0/22:5(4Z,7Z,10Z,13Z,16Z)) (SMP0152587)